One subsystem of AGORA2 Pseudomonas aeruginosa 9BR, a genome-scale metabolic model of Pseudomonas aeruginosa 9BR, version 2.01: 14 reactions and 39 genes.
Reactions are grouped by the subsystem they have in other AGORA2 strains.

- Menaquinol 8 + Phosphoadenosine phosphosulfate -> 2 proton + Menaquinone 8 + adenosine 3,5-bismonophosphate(4-) + Sulfite in the cytoplasm. Adenosine phosphosulfate reductase (Menaquinol) (EC 1.8.4.8), encoded by 1051005.3.1907_12.peg.
- AMP + Flavin adenine dinucleotide oxidized + 2 proton + Sulfite <-> 5-adenylyl sulfate(2-) + Flavin adenine dinucleotide reduced in the cytoplasm. AMP,sulfite:(FAD) oxidoreductase (EC 1.8.99.2), encoded by GW5_RS0112725 and GW5_RS0112730. MetaNetX MNXR85785.
- 5 proton + 3 Nicotinamide adenine dinucleotide phosphate - reduced + Sulfite -> 3 Water + Hydrogen sulfide + 3 Nicotinamide adenine dinucleotide phosphate in the cytoplasm. sulfite reductase (NADPH2) (EC 1.8.1.2), encoded by 1051005.3.1996_14.peg or 1051005.3.4752_14.peg.
- 2 Reduced glutathione + thiosulfate(2-) <-> Oxidized glutathione + Hydrogen sulfide + Sulfite in the cytoplasm. Thiosulfate thiol sulfurtransferase, encoded by GW5_RS0104460 or GW5_RS0111245 or WP_019726594.1 or GW5_RS0117430. MetaNetX MNXR84885.
- hydrogen cyanide + thiosulfate(2-) <-> proton + Sulfite + thiocyanate in the cytoplasm. Thiosulfate Sulfurtransferase (EC 2.8.1.1), encoded by GW5_RS0103265. MetaNetX MNXR68599.
- 2 Aryl thiol + Hydroperoxide <-> Water + alcohol + Oxidized thiol-containing reductant (R-S-S-R) in the cytoplasm. thiol-containing-reductant:hydroperoxide oxidoreductase, encoded by WP_003082478.1 or WP_003120646.1 or GW5_RS0111825 or WP_003083605.1.
- Acetoacetate + Coenzyme M + Nicotinamide adenine dinucleotide phosphate <-> Carbon dioxide + Nicotinamide adenine dinucleotide phosphate - reduced + 2-(2-Oxopropylthio)ethanesulfonate in the cytoplasm. 2-mercaptoethanesulfonate,acetoacetate:NADP+ oxidoreductase, encoded by WP_003090421.1 or WP_003114229.1.
- Water + S-Methyl-3-phospho-1-thio-D-glycerate <-> proton + S-Methyl-1-thio-D-glycerate + hydrogenphosphate in the cytoplasm. S-Methyl-3-phospho-1-thio-D-glycerate phosphohydrolase, encoded by WP_003113205.1 or WP_015649180.1 or GW5_RS0103360 or GW5_RS0100375.
- hydrogenphosphate + Sulfoacetaldehyde -> Acetyl phosphate + proton + Sulfite in the cytoplasm. Sulfoacetaldehyde acetyltransferase (EC 2.3.3.15), encoded by GW5_RS0104370.
- ATP + GTP + Water + sulfate -> 5-adenylyl sulfate(2-) + GDP + hydrogenphosphate + Diphosphate in the cytoplasm. Sulfate adenyltransferase (EC 2.7.7.4), encoded by GW5_RS0125500 and (GW5_RS0125505 or WP_003094311.1). MetaNetX MNXR69878.
- 2-Oxoglutarate + O2 + Taurine -> Aminoacetaldehyde + Carbon dioxide + proton + Sulfite + Succinate in the cytoplasm. Taurine dioxygenase (EC 1.14.11.17), encoded by GW5_RS0112790 or GW5_RS0122630. MetaNetX MNXR69939.
- Reduced FMN + O2 + Taurine -> Aminoacetaldehyde + FMN + Water + proton + Sulfite in the cytoplasm. FMN-dependent monooxygenase taurine, encoded by WP_003091910.1 or GW5_RS0115105 or GW5_RS0115095 or WP_003160432.1 or WP_003097607.1 or GW5_RS0113020 or GW5_RS0119985. MetaNetX MNXR82821.
- Water + Phosphoadenosine phosphosulfate + Reduced thioredoxin -> AMP + 2 proton + hydrogenphosphate + Sulfite + Oxidized thioredoxin in the cytoplasm. AMP,sulfite:thioredoxin-disulfide oxidoreductase(adenosine-5-phosphosulfate-forming) (EC 1.8.4.10), encoded by GW5_RS0109630 and GW5_RS0109630. MetaNetX MNXR81713.
- proton + Nicotinamide adenine dinucleotide phosphate - reduced + Oxidized thioredoxin <-> Nicotinamide adenine dinucleotide phosphate + Reduced thioredoxin in the cytoplasm. Thioredoxin reductase (EC 1.8.1.9), encoded by GW5_RS0115190 or GW5_RS0124080 or GW5_RS0104630 or WP_003161310.1 or GW5_RS0115645. MetaNetX MNXR84310.

Subsystem: Sulfur metabolism